EMBL GEMs Nesterenkonia massiliensis NP1: Carbohydrates and related molecules
Organism: Nesterenkonia massiliensis NP1
10 reactions and 4 genes.
The model file names no subsystems; reactions are grouped by the subsystem or pathway that their identifiers have in BiGG, VMH, KEGG or MetaCyc, so a group may be only a fragment of its pathway.

reaction | equation | compartment | EC | gene rule | PMID
AAMYL_1: Alpha amylase | Starch -> Dextrin | extracellular space | 3.2.1.1 | WP_049897877.1 | -
ALDD3: Aldehyde dehydrogenase  propanal  NAD | H2O + NAD+ + Propanal -> 2 H+ + NADH + Propionate (n-C3:0) | cytosol | - | WP_044494001.1 | -
ALDD31_1: Aldehyde dehydrogenase  aminoacetaldehyde  NAD | H2O + NAD+ + Aminoacetaldehyde -> Glycine + H+ + NADH | cytosol | - | WP_044494001.1 | -
ALDD6: Aldehyde dehydrogenase  hexanal  NAD | H2O + NAD+ + Hexanal -> 2 H+ + Hexanoate (n-C6:0) + NADH | cytosol | 1.2.1.3, 1.2.1.36, 1.2.1.48 | WP_044494001.1 | -
ARABRr: Arabinose reductase | L-Arabinose + H+ + NADPH <-> NADP+ + L Arabinitol | cytosol | 1.1.1.2, 1.1.1.21 | WP_044496342.1 | -
GLCRD_1: Glucarate dehydratase | D-Glucarate -> H2O + 5 Dehydro 4 deoxy D glucarate | cytosol | 4.2.1.40 | WP_044495681.1 | -
GLCRAL_1: 5 dehydro 4 deoxyglucarate aldolase | 5 Dehydro 4 deoxy D glucarate -> Pyruvate + 2 Hydroxy 3 oxopropanoate | cytosol | 4.1.2.20 | - | -
HOXPRx: 2 hydroxy 3 oxopropionate reductase  NAD | (R)-Glycerate + NAD+ <-> H+ + NADH + 2 Hydroxy 3 oxopropanoate | cytosol | 1.1.1, 1.1.1.60 | - | -
GNKr: Gluconokinase | ATP + D Gluconate -> 6-Phospho-D-gluconate + ADP + H+ | cytosol | 2.7.1.12 | - | -
MCA: Methyl cis aconitase | 2-Methylcitrate <-> Methylisocitrate | cytosol | - | - | -